agita_genomic (mishakula-group/Dechloromonas_agitata_GSM): Transport (part 13 of 17)
Organism: an organism or community that the file does not name
1893 reactions and 997 genes.
The model file names no subsystems; reactions are grouped by the subsystem or pathway that their identifiers have in BiGG, VMH, KEGG or MetaCyc, so a group may be only a fragment of its pathway.

1318. UDPMurAc(oyl-L-Ala-D-gamma-Glu-L-Lys-D-Ala-D-Ala):undecaprenyl- (album_rxn03904_album_c)
   UDP-N-acetylmuramoyl-L-alanyl-D-glutamyl-6arboxy-L-lysyl-D-alanyl-D-alanine [album_c] + 0.01 album_rxn03904_album_c upper bound [fraction_reaction] + Undecaprenylphosphate [album_c] <=> 0.01 album_rxn03904_album_c lower bound [fraction_reaction] + Undecaprenyl-diphospho-N-acetylmuramoyl-L-alanyl-D-glutamyl-meso-2-6-diaminopimeloyl-D-alanyl-D-alanine [album_c] + UMP [album_c]
   Genes: album_Malb_569

1319. UDP-N-acetylglucosamine-N-acetylmuramyl-(pentapeptide)pyrophosphoryl-undecaprenol N-acetylglucosamine transferase (album_rxn03408_album_c)
   UDP-N-acetylglucosamine [album_c] + Undecaprenyl-diphospho-N-acetylmuramoyl-L-alanyl-D-glutamyl-meso-2-6-diaminopimeloyl-D-alanyl-D-alanine [album_c] + 0.01 album_rxn03408_album_c upper bound [fraction_reaction] <=> UDP [album_c] + Undecaprenyl-diphospho-N-acetylmuramoyl-N-acetylglucosamine-L-ala-D-glu-meso-2-6-diaminopimeloyl-D-ala-D-ala [album_c] + 0.01 album_rxn03408_album_c lower bound [fraction_reaction]
   Genes: album_Malb_80

1320. Peptidoglycan subunit synthesis (album_rxn10199_album_c)
   0.01 album_rxn10199_album_c upper bound [fraction_reaction] + Undecaprenyl-diphospho-N-acetylmuramoyl-N-acetylglucosamine-L-ala-D-glu-meso-2-6-diaminopimeloyl-D-ala-D-ala [album_c] + Peptidoglycan-polymer-n-1-subunits [album_c] <=> Peptidoglycan-polymer-n-subunits [album_c] + 0.01 album_rxn10199_album_c lower bound [fraction_reaction] + Bactoprenyl-diphosphate [album_c]
   Genes: album_Malb_22 or album_Malb_260

1321. Undecaprenyl diphosphate synthase (album_rxn09345_album_c)
   0.01 album_rxn09345_album_c upper bound [fraction_reaction] + 8 Isopentenyldiphosphate [album_c] + Farnesyldiphosphate [album_c] <=> Bactoprenyl-diphosphate [album_c] + 0.01 album_rxn09345_album_c lower bound [fraction_reaction] + 8 PPi-e [album_c] + 8 H-e [album_c]
   Genes: album_Malb_2283

1322. Undecaprenyl-diphosphate phosphohydrolase (album_rxn03901_album_c)
   0.01 album_rxn03901_album_c upper bound [fraction_reaction] + H2O-e [album_c] + Bactoprenyl-diphosphate [album_c] => 2 H-e [album_c] + Phosphate-e [album_c] + Undecaprenylphosphate [album_c]
   Genes: album_Malb_2290

1323. Teichoic acid (D-alanine substituted) export (album_rxn10196_album_c)
   Prenol-45n-teichoic-acid-alanine-substituted [album_c] + 0.01 album_rxn10196_album_c upper bound [fraction_reaction] + Peptidoglycan-polymer-n-1-subunits [album_c] <=> glycerol-teichoic-acid-n45-linked-D-ala-substituted [album_c] + 0.01 album_rxn10196_album_c lower bound [fraction_reaction] + H-e [album_c] + Undecaprenylphosphate [album_c]
   Genes: album_Malb_290

1324. NAD+:peptide-diphthamide N-(ADP-D-ribosyl)transferase (album_rxn06577_album_c)
   Diphthamide [album_c] + 0.01 album_rxn06577_album_c upper bound [fraction_reaction] + NAD [album_c] <=> EF-2-N-ADP-D-ribosyldiphthamide [album_c] + 0.01 album_rxn06577_album_c lower bound [fraction_reaction] + H-e [album_c] + Nicotinamide [album_c]
   Genes: album_Malb_1942

1325. (3S)-3-Hydroxyacyl-CoA:NAD+ oxidoreductase (album_rxn03860_album_c)
   Hydroxymethylphenylsuccinyl-CoA [album_c] + 0.01 album_rxn03860_album_c upper bound [fraction_reaction] + NAD [album_c] <=> Benzoylsuccinyl-CoA [album_c] + 0.01 album_rxn03860_album_c lower bound [fraction_reaction] + H-e [album_c] + NADH [album_c]
   Genes: album_Malb_1471

1326. Lysophospholipase L1 (2-acylglycerophosphoethanolamine, n-C16:0) (periplasm) (album_rxn08806_album_c)
   1-Acyl-sn-glycero-3-phosphoethanolamine-hexadecanoyl [album_c] + 0.01 album_rxn08806_album_c upper bound [fraction_reaction] + H2O-e [album_c] <=> 0.01 album_rxn08806_album_c lower bound [fraction_reaction] + H-e [album_c] + Glycerophosphoethanolamine [album_c] + Palmitate [album_c]
   Genes: album_Malb_14 or album_Malb_1519

1327. Lysophospholipase L1 (2-acylglycerophosphoethanolamine, n-C14:1) (periplasm) (album_rxn08805_album_c)
   1-Acyl-sn-glycero-3-phosphoethanolamine-tetradec-7-enoyl [album_c] + 0.01 album_rxn08805_album_c upper bound [fraction_reaction] + H2O-e [album_c] <=> 0.01 album_rxn08805_album_c lower bound [fraction_reaction] + H-e [album_c] + Glycerophosphoethanolamine [album_c] + tetradecenoate [album_c]
   Genes: album_Malb_1519 or album_Malb_14

1328. Lysophospholipase L2 (2-acylglycerophosphoethanolamine, n-C16:1) (album_rxn08842_album_c)
   2-Acyl-sn-glycero-3-phosphoethanolamine-hexadec-9-enoyl [album_c] + 0.01 album_rxn08842_album_c upper bound [fraction_reaction] + H2O-e [album_c] <=> 0.01 album_rxn08842_album_c lower bound [fraction_reaction] + H-e [album_c] + Glycerophosphoethanolamine [album_c] + hexadecenoate [album_c]
   Genes: album_Malb_1519 or album_Malb_14

1329. Proton sodium antiport (album_rxn05209_album_c)
   Na-c [album_e] + 0.01 album_rxn05209_album_c upper bound [fraction_reaction] + H-e [album_c] <=> Na [album_c] + 0.01 album_rxn05209_album_c lower bound [fraction_reaction] + H [album_e]
   Genes: album_Malb_4077 or album_Malb_7 or album_Malb_4077 or album_Malb_7

1330. Nitrate reductase (Ubiquinol-8) (album_rxn10120_album_c)
   0.01 album_rxn10120_album_c upper bound [fraction_reaction] + 2 H-e [album_c] + Ubiquinol-8 [album_c] + Nitrate-e [album_c] => H2O-e [album_c] + 2 H [album_e] + Nitrite [album_c] + Ubiquinone-8 [album_c]
   Genes: album_Malb_810

1331. hexanesulfonate transport via ABC system (album_rxn05585_album_c)
   hexanesulfonate-c [album_e] + 0.01 album_rxn05585_album_c upper bound [fraction_reaction] + ATP [album_c] + H2O-e [album_c] => hexanesulfonate [album_c] + H-e [album_c] + ADP [album_c] + Phosphate-e [album_c]
   Genes: album_Malb_4001 and (album_Malb_4047 or album_Malb_1387) and (album_Malb_4053 or album_Malb_1898)

1332. (3S)-3-Hydroxyacyl-CoA:NAD+ oxidoreductase (album_rxn06037_album_c)
   3-Hydroxyacyl-CoA [album_c] + 0.01 album_rxn06037_album_c upper bound [fraction_reaction] + NAD [album_c] <=> 3-Oxoacyl-CoA [album_c] + 0.01 album_rxn06037_album_c lower bound [fraction_reaction] + H-e [album_c] + NADH [album_c]
   Genes: album_Malb_1471

1333. ATP:L-glutamate 1-phosphotransferase (album_rxn00181_album_c)
   0.01 album_rxn00181_album_c upper bound [fraction_reaction] + H-e [album_c] + ATP [album_c] + L-Glutamate [album_c] => L-Glutamyl-1-phosphate [album_c] + ADP [album_c]
   Genes: album_Malb_1631

1334. Isocitrate:NADP+ oxidoreductase (decarboxylating) (album_rxn01387_album_c)
   0.01 album_rxn01387_album_c upper bound [fraction_reaction] + Isocitrate [album_c] + NADP [album_c] <=> 0.01 album_rxn01387_album_c lower bound [fraction_reaction] + H-e [album_c] + Oxalosuccinate [album_c] + NADPH [album_c]
   Genes: album_Malb_3356

1335. rxn11727 (album_rxn11727_album_c)
   11Z-14Z-17Z-Icosatrienoyl-CoA [album_c] + 0.01 album_rxn11727_album_c upper bound [fraction_reaction] + H2O-e [album_c] <=> ETA [album_c] + 0.01 album_rxn11727_album_c lower bound [fraction_reaction] + 2 H-e [album_c] + CoA [album_c]
   Genes: album_Malb_201

1336. Dimethylallyl-diphosphate:aspulvinone-E dimethylallyltransferase (album_rxn02693_album_c)
   Aspulvinone-E [album_c] + 0.01 album_rxn02693_album_c upper bound [fraction_reaction] + 2 DMAPP [album_c] <=> Aspulvinone-H [album_c] + 0.01 album_rxn02693_album_c lower bound [fraction_reaction] + 2 PPi-e [album_c] + 2 H-e [album_c]
   Genes: album_Malb_1214

1337. 1-octadecanoyl-sn-glycerol 3-phosphate O-acyltransferase (n-C18:0) (album_rxn08088_album_c)
   0.01 album_rxn08088_album_c upper bound [fraction_reaction] + 2 H-e [album_c] + Octadecanoyl-ACP [album_c] + 1-octadecanoyl-sn-glycerol-3-phosphate [album_c] => ACP [album_c] + 1-2-dioctadecanoyl-sn-glycerol-3-phosphate [album_c]
   Genes: album_Malb_757 or album_Malb_688

1338. 1-hexadec-7-enoyl-sn-glycerol 3-phosphate O-acyltransferase (n-C16:1) (album_rxn08087_album_c)
   Hexadecenoyl-ACP [album_c] + 1-hexadec-9-enoyl-sn-glycerol-3-phosphate [album_c] + 0.01 album_rxn08087_album_c upper bound [fraction_reaction] + H-e [album_c] => ACP [album_c] + 1-2-dihexadec-9-enoyl-sn-glycerol-3-phosphate [album_c]
   Genes: album_Malb_757 or album_Malb_688

1339. Lysophospholipase L2 (2-acylglycerophosphotidate, n-C14:0) (album_rxn08818_album_c)
   2-tetradecanoyl-sn-glycerol-3-phosphate [album_c] + 0.01 album_rxn08818_album_c upper bound [fraction_reaction] + H2O-e [album_c] <=> 0.01 album_rxn08818_album_c lower bound [fraction_reaction] + 2 H-e [album_c] + Glycerol-3-phosphate [album_c] + Myristic-acid [album_c]
   Genes: album_Malb_14 or album_Malb_1519

1340. stearoyl-glycerol-3-phosphate O-acyltransferase (album_rxn10204_album_c)
   0.01 album_rxn10204_album_c upper bound [fraction_reaction] + Glycerol-3-phosphate [album_c] + strcoa [album_c] => CoA [album_c] + 1-octadecanoyl-sn-glycerol-3-phosphate [album_c]
   Genes: album_Malb_972 and album_Malb_2874

1341. isohexadecanoyl-CDPdiacylglycerol:sn-glycerol-3-phosphate 3-phosphatidyltransferase (album_rxn10264_album_c)
   0.01 album_rxn10264_album_c upper bound [fraction_reaction] + CDP-1-2-diisohexadecanoylglycerol [album_c] + Glycerol-3-phosphate [album_c] <=> 0.01 album_rxn10264_album_c lower bound [fraction_reaction] + CMP [album_c] + Diisohexadecanoylphosphatidylglycerophosphate [album_c]
   Genes: album_Malb_456 or album_Malb_1897 or album_Malb_1196

1342. glycerol-3-phosphate acyltransferase (C12:0) (album_rxn08546_album_c)
   0.01 album_rxn08546_album_c upper bound [fraction_reaction] + Glycerol-3-phosphate [album_c] + Dodecanoyl-ACP [album_c] => ACP [album_c] + 1-dodecanoyl-sn-glycerol-3-phosphate [album_c]
   Genes: album_Malb_972 and album_Malb_2874

1343. Phosphatidylglycerol synthase (n-C18:0) (album_rxn09113_album_c)
   0.01 album_rxn09113_album_c upper bound [fraction_reaction] + Glycerol-3-phosphate [album_c] + CDP-1-2-dioctadecanoylglycerol [album_c] <=> 0.01 album_rxn09113_album_c lower bound [fraction_reaction] + CMP [album_c] + Phosphatidylglycerophosphate-dioctadecanoyl [album_c]
   Genes: album_Malb_1897 or album_Malb_1196 or album_Malb_456

1344. phosphatidylglycerol phosphate phosphatase (n-C18:0) (album_rxn09106_album_c)
   Phosphatidylglycerophosphate-dioctadecanoyl [album_c] + 0.01 album_rxn09106_album_c upper bound [fraction_reaction] + H2O-e [album_c] => Phosphatidylglycerol-dioctadecanoyl [album_c] + H-e [album_c] + Phosphate-e [album_c]
   Genes: album_Malb_3076

1345. stearoyl-cardiolipin synthase (album_rxn10336_album_c)
   0.01 album_rxn10336_album_c upper bound [fraction_reaction] + 2 Phosphatidylglycerol-dioctadecanoyl [album_c] => Stearoylcardiolipin-B-subtilis [album_c] + Glycerol [album_c]

1346. ATP:glycerol 3-phosphotransferase (album_rxn00615_album_c)
   0.01 album_rxn00615_album_c upper bound [fraction_reaction] + ATP [album_c] + Glycerol [album_c] => H-e [album_c] + ADP [album_c] + Glycerol-3-phosphate [album_c]
   Genes: album_Malb_346

1347. glycerol-3-phosphate acyltransferase (C14:0) (album_rxn08547_album_c)
   0.01 album_rxn08547_album_c upper bound [fraction_reaction] + Myristoyl-ACP [album_c] + Glycerol-3-phosphate [album_c] => ACP [album_c] + 1-tetradecanoyl-sn-glycerol-3-phosphate [album_c]
   Genes: album_Malb_2874 and album_Malb_972

1348. myristoyl-1-acylglycerol-3-phosphate O-acyltransferase (album_rxn10212_album_c)
   0.01 album_rxn10212_album_c upper bound [fraction_reaction] + H-e [album_c] + Myristoyl-CoA [album_c] + 1-tetradecanoyl-sn-glycerol-3-phosphate [album_c] => CoA [album_c] + 1-2-ditetradecanoyl-sn-glycerol-3-phosphate [album_c]
   Genes: album_Malb_688 or album_Malb_757

1349. CDP-diacylglycerol synthetase (n-C14:0) (album_rxn08307_album_c)
   0.01 album_rxn08307_album_c upper bound [fraction_reaction] + CTP [album_c] + 1-2-ditetradecanoyl-sn-glycerol-3-phosphate [album_c] <=> 0.01 album_rxn08307_album_c lower bound [fraction_reaction] + PPi-e [album_c] + H-e [album_c] + CDP-1-2-ditetradecanoylglycerol [album_c]
   Genes: album_Malb_2523

1350. Phosphatidylserine syntase (n-C14:0) (album_rxn09206_album_c)
   CDP-1-2-ditetradecanoylglycerol [album_c] + 0.01 album_rxn09206_album_c upper bound [fraction_reaction] + L-Serine [album_c] => phosphatidylserine-ditetradecanoyl [album_c] + 2 H-e [album_c] + CMP [album_c]
   Genes: album_Malb_2434

1351. rxn06750 (album_rxn06750_album_c)
   GM2 [album_c] + 0.01 album_rxn06750_album_c upper bound [fraction_reaction] + CMP-N-acetylneuraminate [album_c] <=> GD2 [album_c] + 0.01 album_rxn06750_album_c lower bound [fraction_reaction] + H-e [album_c] + CMP [album_c]
   Genes: album_Malb_2199

1352. malonate decarboxylase (album_rxn12206_album_c)
   Malonate [album_c] + 0.01 album_rxn12206_album_c upper bound [fraction_reaction] + H-e [album_c] => CO2-e [album_c] + Acetate-e [album_c]
   Genes: album_Malb_642

1353. salicylaldehyde:NAD+ oxidoreductase (album_rxn02107_album_c)
   0.01 album_rxn02107_album_c upper bound [fraction_reaction] + H2O-e [album_c] + NAD [album_c] + Salicylaldehyde [album_c] <=> SALC [album_c] + 0.01 album_rxn02107_album_c lower bound [fraction_reaction] + 2 H-e [album_c] + NADH [album_c]
   Genes: album_Malb_1963

1354. 5-methyltetrahydrofolate:NAD+ oxidoreductase (album_rxn04954_album_c)
   0.01 album_rxn04954_album_c upper bound [fraction_reaction] + NAD [album_c] + 5-Methyltetrahydrofolate [album_c] <=> 0.01 album_rxn04954_album_c lower bound [fraction_reaction] + H-e [album_c] + NADH [album_c] + 5-10-Methylenetetrahydrofolate [album_c]
   Genes: album_Malb_934

1355. isopentenyl-diphosphate:NAD(P)+ oxidoreductase (album_rxn04113_album_c)
   0.01 album_rxn04113_album_c upper bound [fraction_reaction] + H-e [album_c] + NADPH [album_c] + 1-Hydroxy-2-methyl-2-butenyl-4-diphosphate [album_c] => H2O-e [album_c] + Isopentenyldiphosphate [album_c] + NADP [album_c]
   Genes: album_Malb_1881

1356. sn-Glycero-3-phosphocholine glycerophosphohydrolase (album_rxn00758_album_c)
   Glycerophosphocholine [album_c] + 0.01 album_rxn00758_album_c upper bound [fraction_reaction] + H2O-e [album_c] => Choline [album_c] + H-e [album_c] + Glycerol-3-phosphate [album_c]
   Genes: album_Malb_3268

1357. isotetradecanoyl-glycerol-3-phosphate O-acyltransferase (album_rxn10207_album_c)
   0.01 album_rxn10207_album_c upper bound [fraction_reaction] + Glycerol-3-phosphate [album_c] + fa1coa [album_c] => CoA [album_c] + 1-isotetradecanoyl-sn-glycerol-3-phosphate [album_c]
   Genes: album_Malb_972 and album_Malb_2874

1358. isotetradecanoyl-1-acylglycerol-3-phosphate O-acyltransferase (album_rxn10216_album_c)
   fa1coa [album_c] + 1-isotetradecanoyl-sn-glycerol-3-phosphate [album_c] + 0.01 album_rxn10216_album_c upper bound [fraction_reaction] => H-e [album_c] + CoA [album_c] + 1-2-diisotetradecanoyl-sn-glycerol-3-phosphate [album_c]
   Genes: album_Malb_688 or album_Malb_757

1359. 4-(Ethylamino)-2-hydroxy-6-(isopropylamino)-1,3,5-triazine (album_rxn03845_album_c)
   Hydroxyatrazine [album_c] + 0.01 album_rxn03845_album_c upper bound [fraction_reaction] + H-e [album_c] + H2O-e [album_c] <=> Ethylamine [album_c] + N-Isopropylammelide [album_c] + 0.01 album_rxn03845_album_c lower bound [fraction_reaction]
   Genes: album_Malb_575

1360. rxn03871 (album_rxn03871_album_c)
   2-Oxocyclohexane-1arbonyl-CoA [album_c] + 0.01 album_rxn03871_album_c upper bound [fraction_reaction] + H2O-e [album_c] <=> Pimeloyl-CoA [album_c] + 0.01 album_rxn03871_album_c lower bound [fraction_reaction] + 2 H-e [album_c]
   Genes: album_Malb_201

1361. ATP:AMP phosphotransferase (album_rxn01127_album_c)
   dAMP [album_c] + 0.01 album_rxn01127_album_c upper bound [fraction_reaction] + H-e [album_c] + ATP [album_c] => ADP [album_c] + dADP [album_c]
   Genes: album_Malb_1613

1362. ATP:nucleoside-diphosphate phosphatransferase (album_rxn00839_album_c)
   0.01 album_rxn00839_album_c upper bound [fraction_reaction] + ATP [album_c] + dADP [album_c] => dATP [album_c] + ADP [album_c]
   Genes: album_Malb_380

1363. Trichloroethanol:NAD+ oxidoreductase (album_rxn04908_album_c)
   Chloral-hydrate [album_c] + 0.01 album_rxn04908_album_c upper bound [fraction_reaction] + H-e [album_c] + NADH [album_c] <=> Trichloroethanol [album_c] + 0.01 album_rxn04908_album_c lower bound [fraction_reaction] + H2O-e [album_c] + NAD [album_c]
   Genes: album_Malb_1345 or album_Malb_1567 or album_Malb_1011

1364. iron (II) transport via ABC system (album_rxn05555_album_c)
   Fe2-c [album_e] + 0.01 album_rxn05555_album_c upper bound [fraction_reaction] + ATP [album_c] + H2O-e [album_c] => Fe2 [album_c] + H-e [album_c] + ADP [album_c] + Phosphate-e [album_c]
   Genes: album_Malb_3222 or album_Malb_1868

1365. S-Adenosyl-L-methionine:uroporphyrin-III C-methyltransferase (album_rxn02056_album_c)
   Siroheme [album_c] + 0.01 album_rxn02056_album_c upper bound [fraction_reaction] + 2 H-e [album_c] <=> Sirohydrochlorin [album_c] + 0.01 album_rxn02056_album_c lower bound [fraction_reaction] + Fe2 [album_c]
   Genes: album_Malb_2054

1366. Protoporphyrin ferro-lyase (album_rxn00224_album_c)
   Protoporphyrin [album_c] + 0.01 album_rxn00224_album_c upper bound [fraction_reaction] + Fe2 [album_c] <=> 0.01 album_rxn00224_album_c lower bound [fraction_reaction] + 2 H-e [album_c] + Heme [album_c]
   Genes: album_Malb_1599

1367. glycerol-3-phosphate acyltransferase (C14:1) (album_rxn08548_album_c)
   0.01 album_rxn08548_album_c upper bound [fraction_reaction] + 2 H-e [album_c] + Glycerol-3-phosphate [album_c] + Tetradecenoyl-ACP [album_c] => ACP [album_c] + 1-tetradec-7-enoyl-sn-glycerol-3-phosphate [album_c]
   Genes: album_Malb_972 and album_Malb_2874

1368. Lysophospholipase L1 (2-acylglycerophosphotidate, n-C14:1) (periplasm) (album_rxn08798_album_c)
   1-tetradec-7-enoyl-sn-glycerol-3-phosphate [album_c] + 0.01 album_rxn08798_album_c upper bound [fraction_reaction] + H2O-e [album_c] => tetradecenoate [album_c] + 2 H-e [album_c] + Glycerol-3-phosphate [album_c]
   Genes: album_Malb_1519 or album_Malb_14

1369. myristoyl-glycerol-3-phosphate O-acyltransferase (album_rxn10203_album_c)
   0.01 album_rxn10203_album_c upper bound [fraction_reaction] + Myristoyl-CoA [album_c] + Glycerol-3-phosphate [album_c] => CoA [album_c] + 1-tetradecanoyl-sn-glycerol-3-phosphate [album_c]
   Genes: album_Malb_2874 and album_Malb_972

1370. Lysophospholipase L1 (2-acylglycerophosphotidate, n-C14:0) (periplasm) (album_rxn08797_album_c)
   0.01 album_rxn08797_album_c upper bound [fraction_reaction] + H2O-e [album_c] + 1-tetradecanoyl-sn-glycerol-3-phosphate [album_c] <=> 0.01 album_rxn08797_album_c lower bound [fraction_reaction] + H-e [album_c] + Glycerol-3-phosphate [album_c] + Myristic-acid [album_c]
   Genes: album_Malb_1519 or album_Malb_14

1371. isohexadecanoyl-glycerol-3-phosphate O-acyltransferase (album_rxn10210_album_c)
   0.01 album_rxn10210_album_c upper bound [fraction_reaction] + fa6coa [album_c] + Glycerol-3-phosphate [album_c] => CoA [album_c] + 1-isohexadecanoyl-sn-glycerol-3-phosphate [album_c]
   Genes: album_Malb_2874 and album_Malb_972

1372. anteisoheptadecanoyl-glycerol-3-phosphate O-acyltransferase (album_rxn10206_album_c)
   0.01 album_rxn10206_album_c upper bound [fraction_reaction] + Glycerol-3-phosphate [album_c] + fa12coa [album_c] => CoA [album_c] + 1-anteisoheptadecanoyl-sn-glycerol-3-phosphate [album_c]
   Genes: album_Malb_2874 and album_Malb_972

1373. anteisoheptadecanoyl-1-acylglycerol-3-phosphate O-acyltransferase (album_rxn10215_album_c)
   1-anteisoheptadecanoyl-sn-glycerol-3-phosphate [album_c] + 0.01 album_rxn10215_album_c upper bound [fraction_reaction] + fa12coa [album_c] => H-e [album_c] + CoA [album_c] + 1-2-dianteisoheptadecanoyl-sn-glycerol-3-phosphate [album_c]
   Genes: album_Malb_757 or album_Malb_688

1374. 4-methyl-trans-pent-2-enoyl-ACP:NAD+ oxidoreductase (A-specific) (album_rxn05445_album_c)
   4-methyl-trans-pent-2-enoyl-ACP [album_c] + 0.01 album_rxn05445_album_c upper bound [fraction_reaction] + H-e [album_c] + NADH [album_c] => NAD [album_c] + 4-methyl-pentanoyl-ACP [album_c]
   Genes: album_Malb_251

1375. 4-methyl-pentanoyl-ACP:malonyl-[acyl-carrier-protein] C-acyltransferase (decarboxylating) (album_rxn05413_album_c)
   4-methyl-pentanoyl-ACP [album_c] + 0.01 album_rxn05413_album_c upper bound [fraction_reaction] + Malonyl-acylarrierprotein [album_c] => 6-methyl-3-oxo-heptanoyl-ACP [album_c] + ACP [album_c] + CO2-e [album_c]
   Genes: album_Malb_2532 and album_Malb_2495

1376. 6-methyl-3-oxo-heptanoyl-ACP:NADP+ oxidoreductase (album_rxn05414_album_c)
   0.01 album_rxn05414_album_c upper bound [fraction_reaction] + H-e [album_c] + NADPH [album_c] + 6-methyl-3-oxo-heptanoyl-ACP [album_c] <=> 6-methyl-3-hydroxy-heptanoyl-ACP [album_c] + 0.01 album_rxn05414_album_c lower bound [fraction_reaction] + NADP [album_c]
   Genes: album_Malb_2613 or album_Malb_46 or album_Malb_4057 or album_Malb_2221 or album_Malb_732

1377. ammonium-hydroxide:NAD(P)+ oxidoreductase (album_rxn00569_album_c)
   0.01 album_rxn00569_album_c upper bound [fraction_reaction] + 5 H-e [album_c] + Nitrite [album_c] + 3 NADPH [album_c] => 2 H2O-e [album_c] + NH3-e [album_c] + 3 NADP [album_c]
   Genes: album_Malb_119 or album_Malb_2301 or album_Malb_481

1378. Gly-Try aminopeptidase (album_rxn12847_album_c)
   Gly-Tyr-e [album_c] + 0.01 album_rxn12847_album_c upper bound [fraction_reaction] + H2O-e [album_c] <=> L-Tyrosine [album_c] + 0.01 album_rxn12847_album_c lower bound [fraction_reaction] + Glycine [album_c]
   Genes: album_Malb_2457 or album_Malb_2465 or album_Malb_2286

1379. Glycocholate amidohydrolase (album_rxn04068_album_c)
   Glycocholate [album_c] + 0.01 album_rxn04068_album_c upper bound [fraction_reaction] + H2O-e [album_c] <=> Cholate [album_c] + 0.01 album_rxn04068_album_c lower bound [fraction_reaction] + Glycine [album_c]
   Genes: album_Malb_1758 or album_Malb_3921 or album_Malb_2339

1380. Taurocholate amidohydrolase (album_rxn02015_album_c)
   Taurocholate [album_c] + 0.01 album_rxn02015_album_c upper bound [fraction_reaction] + H2O-e [album_c] <=> 0.01 album_rxn02015_album_c lower bound [fraction_reaction] + Taurine-e [album_c] + Cholate [album_c]
   Genes: album_Malb_3921 or album_Malb_2339 or album_Malb_1758

1381. Taurodeoxycholate amidohydrolase (album_rxn03095_album_c)
   Taurodeoxycholate [album_c] + 0.01 album_rxn03095_album_c upper bound [fraction_reaction] + H2O-e [album_c] <=> Deoxycholate [album_c] + 0.01 album_rxn03095_album_c lower bound [fraction_reaction] + Taurine-e [album_c]
   Genes: album_Malb_3921 or album_Malb_2339 or album_Malb_1758

1382. Glycodeoxycholate amidohydrolase (album_rxn03094_album_c)
   Glycodeoxycholate [album_c] + 0.01 album_rxn03094_album_c upper bound [fraction_reaction] + H2O-e [album_c] <=> 0.01 album_rxn03094_album_c lower bound [fraction_reaction] + Glycine [album_c] + Deoxycholate [album_c]
   Genes: album_Malb_1758 or album_Malb_2339 or album_Malb_3921

1383. aminopeptidase (album_rxn12646_album_c)
   Gly-Gln-e [album_c] + 0.01 album_rxn12646_album_c upper bound [fraction_reaction] + H2O-e [album_c] <=> 0.01 album_rxn12646_album_c lower bound [fraction_reaction] + Glycine [album_c] + L-Glutamine [album_c]
   Genes: album_Malb_2457 or album_Malb_2465 or album_Malb_2286

1384. 5-Phosphoribosylamine:pyrophosphate phosphoribosyltransferase (album_rxn00790_album_c)
   0.01 album_rxn00790_album_c upper bound [fraction_reaction] + PRPP [album_c] + H2O-e [album_c] + L-Glutamine [album_c] => 5-Phosphoribosylamine [album_c] + PPi-e [album_c] + H-e [album_c] + L-Glutamate [album_c]
   Genes: album_Malb_3884 or album_Malb_600

1385. L-Aspartate:2-oxoglutarate aminotransferase (album_rxn00260_album_c)
   0.01 album_rxn00260_album_c upper bound [fraction_reaction] + L-Aspartate [album_c] + 2-Oxoglutarate [album_c] <=> 0.01 album_rxn00260_album_c lower bound [fraction_reaction] + L-Glutamate [album_c] + Oxaloacetate [album_c]
   Genes: album_Malb_2736 or album_Malb_1413 or album_Malb_4104 or album_Malb_1089

1386. glutathione hydralase (periplasmic) (album_rxn00350_album_c)
   0.01 album_rxn00350_album_c upper bound [fraction_reaction] + GSH [album_c] + H2O-e [album_c] <=> 0.01 album_rxn00350_album_c lower bound [fraction_reaction] + L-Glutamate [album_c] + Cys-Gly [album_c]
   Genes: album_Malb_2431

1387. chorismate:L-glutamine aminotransferase (album_rxn01257_album_c)
   0.01 album_rxn01257_album_c upper bound [fraction_reaction] + L-Glutamine [album_c] + Chorismate [album_c] <=> 0.01 album_rxn01257_album_c lower bound [fraction_reaction] + L-Glutamate [album_c] + ADC [album_c]
   Genes: album_Malb_814 or album_Malb_814 or album_Malb_2336

1388. 4-amino-4-deoxychorismate pyruvate-lyase (album_rxn03841_album_c)
   ADC [album_c] + 0.01 album_rxn03841_album_c upper bound [fraction_reaction] => ABEE [album_c] + H-e [album_c] + Pyruvate [album_c]
   Genes: album_Malb_2695

1389. 12-methyl-trans-tridec-2-enoyl-ACP:NAD+ oxidoreductase (A-specific) (album_rxn05449_album_c)
   12-methyl-trans-tridec-2-enoyl-ACP [album_c] + 0.01 album_rxn05449_album_c upper bound [fraction_reaction] + H-e [album_c] + NADH [album_c] => NAD [album_c] + 12-methyl-tridecanoyl-ACP [album_c]
   Genes: album_Malb_251

1390. 12-methyl-tridecanoyl-ACP:malonyl-[acyl-carrier-protein] C-acyltransferase (decarboxylating) (album_rxn05429_album_c)
   12-methyl-tridecanoyl-ACP [album_c] + 0.01 album_rxn05429_album_c upper bound [fraction_reaction] + Malonyl-acylarrierprotein [album_c] => ACP [album_c] + CO2-e [album_c] + 14-methyl-3-oxo-pentadecanoyl-ACP [album_c]
   Genes: album_Malb_2532 and album_Malb_2495

1391. palmitoyl-glycerol-3-phosphate O-acyltransferase (album_rxn10202_album_c)
   0.01 album_rxn10202_album_c upper bound [fraction_reaction] + H-e [album_c] + Glycerol-3-phosphate [album_c] + Palmitoyl-CoA [album_c] => CoA [album_c] + 1-hexadecanoyl-sn-glycerol-3-phosphate [album_c]
   Genes: album_Malb_2874 and album_Malb_972

1392. palmitoyl-1-acylglycerol-3-phosphate O-acyltransferase (album_rxn10211_album_c)
   0.01 album_rxn10211_album_c upper bound [fraction_reaction] + 1-hexadecanoyl-sn-glycerol-3-phosphate [album_c] + Palmitoyl-CoA [album_c] => CoA [album_c] + 1-2-dihexadecanoyl-sn-glycerol-3-phosphate [album_c]
   Genes: album_Malb_757 or album_Malb_688

1393. CMP-N-acetylneuraminate:alpha-N-acetylneuraminyl-2,3-beta-D- (album_rxn06735_album_c)
   GM3 [album_c] + 0.01 album_rxn06735_album_c upper bound [fraction_reaction] + CMP-N-acetylneuraminate [album_c] <=> GD3 [album_c] + 0.01 album_rxn06735_album_c lower bound [fraction_reaction] + H-e [album_c] + CMP [album_c]
   Genes: album_Malb_2199

1394. IMP:NAD+ oxidoreductase (album_rxn00834_album_c)
   0.01 album_rxn00834_album_c upper bound [fraction_reaction] + IMP [album_c] + H2O-e [album_c] + NAD [album_c] <=> 0.01 album_rxn00834_album_c lower bound [fraction_reaction] + H-e [album_c] + NADH [album_c] + XMP [album_c]
   Genes: album_Malb_1131

1395. nitrate transport in via proton symport (album_rxn05627_album_c)
   Nitrate [album_e] + 0.01 album_rxn05627_album_c upper bound [fraction_reaction] + H [album_e] <=> 0.01 album_rxn05627_album_c lower bound [fraction_reaction] + H-e [album_c] + Nitrate-e [album_c]
   Genes: album_Malb_363 or album_Malb_2427

1396. Retinol:NAD+ oxidoreductase (album_rxn01530_album_c)
   Retinol [album_c] + 0.01 album_rxn01530_album_c upper bound [fraction_reaction] + NAD [album_c] <=> Retinal [album_c] + 0.01 album_rxn01530_album_c lower bound [fraction_reaction] + H-e [album_c] + NADH [album_c]
   Genes: album_Malb_1011 or album_Malb_1345 or album_Malb_1567

1397. 3-Phospho-D-glycerate:NAD+ 2-oxidoreductase (album_rxn01101_album_c)
   0.01 album_rxn01101_album_c upper bound [fraction_reaction] + NAD [album_c] + 3-Phosphoglycerate [album_c] <=> 3-Phosphonooxypyruvate [album_c] + 0.01 album_rxn01101_album_c lower bound [fraction_reaction] + H-e [album_c] + NADH [album_c]
   Genes: album_Malb_3549 or album_Malb_2302

1398. 3-Phosphoserine:2-oxoglutarate aminotransferase (album_rxn02914_album_c)
   0.01 album_rxn02914_album_c upper bound [fraction_reaction] + 2-Oxoglutarate [album_c] + phosphoserine [album_c] <=> 0.01 album_rxn02914_album_c lower bound [fraction_reaction] + L-Glutamate [album_c] + 3-Phosphonooxypyruvate [album_c]
   Genes: album_Malb_4054

1399. L-Valine:2-oxoglutarate aminotransferase (album_rxn00903_album_c)
   L-Valine-e [album_c] + 0.01 album_rxn00903_album_c upper bound [fraction_reaction] + 2-Oxoglutarate [album_c] <=> 0.01 album_rxn00903_album_c lower bound [fraction_reaction] + L-Glutamate [album_c] + 3-Methyl-2-oxobutanoate [album_c]
   Genes: album_Malb_3056

1400. 5,10-Methylenetetrahydrofolate:3-methyl-2-oxobutanoate (album_rxn00912_album_c)
   0.01 album_rxn00912_album_c upper bound [fraction_reaction] + H2O-e [album_c] + 3-Methyl-2-oxobutanoate [album_c] + 5-10-Methylenetetrahydrofolate [album_c] <=> 0.01 album_rxn00912_album_c lower bound [fraction_reaction] + Tetrahydrofolate [album_c] + 2-Dehydropantoate [album_c]
   Genes: album_Malb_3503 or album_Malb_2387

1401. (R)-Pantoate:NADP+ 2-oxidoreductase (album_rxn01790_album_c)
   Pantoate [album_c] + 0.01 album_rxn01790_album_c upper bound [fraction_reaction] + NADP [album_c] <=> 2-Dehydropantoate [album_c] + 0.01 album_rxn01790_album_c lower bound [fraction_reaction] + H-e [album_c] + NADPH [album_c]
   Genes: album_Malb_1575

1402. Pyrophosphate:D-fructose-6-phosphate 1-phosphotransferase (album_rxn00551_album_c)
   0.01 album_rxn00551_album_c upper bound [fraction_reaction] + PPi-e [album_c] + D-fructose-6-phosphate [album_c] <=> 0.01 album_rxn00551_album_c lower bound [fraction_reaction] + H-e [album_c] + Phosphate-e [album_c] + D-fructose-1-6-bisphosphate [album_c]
   Genes: album_Malb_3381

1403. CMP-N-acetylneuraminate:alpha-N-acetylneuraminyl-2,3-beta-D- (album_rxn06728_album_c)
   alpha-N-Acetylneuraminyl-2-3-beta-D-galactosyl-R [album_c] + 0.01 album_rxn06728_album_c upper bound [fraction_reaction] + CMP-N-acetylneuraminate [album_c] <=> alpha-N-Acetylneuraminyl-2-8-alpha-N-acetylneuraminyl-2-3-beta-D-galactosyl-R [album_c] + 0.01 album_rxn06728_album_c lower bound [fraction_reaction] + H-e [album_c] + CMP [album_c]
   Genes: album_Malb_2199

1404. Lysophospholipase L1 (2-acylglycerophosphoethanolamine, n-C18:0) (periplasm) (album_rxn08808_album_c)
   0.01 album_rxn08808_album_c upper bound [fraction_reaction] + H-e [album_c] + H2O-e [album_c] + L-2-Lysophosphatidylethanolamine [album_c] => Glycerophosphoethanolamine [album_c] + ocdca [album_c]
   Genes: album_Malb_1519 or album_Malb_14

1405. fatty-acid--CoA ligase (octadecanoate) (album_rxn09449_album_c)
   0.01 album_rxn09449_album_c upper bound [fraction_reaction] + ATP [album_c] + CoA [album_c] + ocdca [album_c] => PPi-e [album_c] + H-e [album_c] + AMP [album_c] + strcoa [album_c]
   Genes: album_Malb_2135 or album_Malb_3149 or album_Malb_2447 or album_Malb_1394 or album_Malb_881 or album_Malb_2920 or album_Malb_2647 or album_Malb_304 or album_Malb_2320

1406. L-Aspartate 1-carboxy-lyase (album_rxn00346_album_c)
   0.01 album_rxn00346_album_c upper bound [fraction_reaction] + H-e [album_c] + L-Aspartate [album_c] => CO2-e [album_c] + beta-Alanine [album_c]
   Genes: album_Malb_3158

1407. beta-Aminopropion aldehyde:NAD+ oxidoreductase (album_rxn00653_album_c)
   0.01 album_rxn00653_album_c upper bound [fraction_reaction] + 2 H-e [album_c] + NADH [album_c] + beta-Alanine [album_c] <=> 3-Aminopropanal [album_c] + 0.01 album_rxn00653_album_c lower bound [fraction_reaction] + H2O-e [album_c] + NAD [album_c]
   Genes: album_Malb_3718

1408. Dipeptide transport via ABC system (gly-met) (album_rxn05535_album_c)
   Gly-Met-c [album_e] + 0.01 album_rxn05535_album_c upper bound [fraction_reaction] + ATP [album_c] + H2O-e [album_c] => Gly-Met [album_c] + H-e [album_c] + ADP [album_c] + Phosphate-e [album_c]
   Genes: album_Malb_3838 or album_Malb_953

1409. aminopeptidase (album_rxn12635_album_c)
   0.01 album_rxn12635_album_c upper bound [fraction_reaction] + H2O-e [album_c] + Gly-Met [album_c] <=> 0.01 album_rxn12635_album_c lower bound [fraction_reaction] + Glycine [album_c] + L-Methionine [album_c]
   Genes: album_Malb_2457 or album_Malb_2465 or album_Malb_2286

1410. Gly-Cys aminopeptidase (album_rxn12844_album_c)
   Gly-Cys-e [album_c] + 0.01 album_rxn12844_album_c upper bound [fraction_reaction] + H2O-e [album_c] <=> 0.01 album_rxn12844_album_c lower bound [fraction_reaction] + Glycine [album_c] + L-Cysteine [album_c]
   Genes: album_Malb_2457 or album_Malb_2465 or album_Malb_2286

1411. (R)-4'-Phosphopantothenate:L-cysteine ligase (album_rxn12512_album_c)
   0.01 album_rxn12512_album_c upper bound [fraction_reaction] + ATP [album_c] + L-Cysteine [album_c] + 4-phosphopantothenate [album_c] => PPi-e [album_c] + 2 H-e [album_c] + AMP [album_c] + R-4-Phosphopantothenoyl-Lysteine [album_c]
   Genes: album_Malb_1095

1412. alcohol:NAD+ oxidoreductase (album_rxn04726_album_c)
   1-Naphthalenemethanol [album_c] + 0.01 album_rxn04726_album_c upper bound [fraction_reaction] + NAD [album_c] <=> 0.01 album_rxn04726_album_c lower bound [fraction_reaction] + H-e [album_c] + NADH [album_c] + 1-Naphthaldehyde [album_c]
   Genes: album_Malb_1567 or album_Malb_1345 or album_Malb_1011

1413. D-Fructose-2,6-bisphosphate 2-phosphohydrolase (album_rxn00550_album_c)
   D-Fructose-2-6-bisphosphate [album_c] + 0.01 album_rxn00550_album_c upper bound [fraction_reaction] + H2O-e [album_c] <=> 0.01 album_rxn00550_album_c lower bound [fraction_reaction] + 2 H-e [album_c] + Phosphate-e [album_c] + D-fructose-6-phosphate [album_c]
   Genes: album_Malb_1176

1414. D-Glucose-6-phosphate ketol-isomerase (album_rxn00558_album_c)
   0.01 album_rxn00558_album_c upper bound [fraction_reaction] + D-glucose-6-phosphate [album_c] <=> 0.01 album_rxn00558_album_c lower bound [fraction_reaction] + D-fructose-6-phosphate [album_c]
   Genes: album_Malb_2745 or album_Malb_519

1415. rxn03644 (album_rxn03644_album_c)
   D-arabino-6-Phospho-hex-3-ulose [album_c] + 0.01 album_rxn03644_album_c upper bound [fraction_reaction] <=> 0.01 album_rxn03644_album_c lower bound [fraction_reaction] + D-fructose-6-phosphate [album_c]
   Genes: album_Malb_766 or album_Malb_264

1416. (3S)-Citramalyl-CoA pyruvate-lyase (album_rxn00177_album_c)
   L-Citramalyl-CoA [album_c] + 0.01 album_rxn00177_album_c upper bound [fraction_reaction] <=> 0.01 album_rxn00177_album_c lower bound [fraction_reaction] + H-e [album_c] + Acetyl-CoA [album_c] + Pyruvate [album_c]
   Genes: album_Malb_3281

1417. Acetyl-CoA:L-homoserine O-acetyltransferase (album_rxn01303_album_c)
   0.01 album_rxn01303_album_c upper bound [fraction_reaction] + Acetyl-CoA [album_c] + L-Homoserine [album_c] => CoA [album_c] + O-Acetyl-L-homoserine [album_c]
   Genes: album_Malb_2374

1418. O-Acetyl-L-homoserine acetate-lyase (adding methanethiol) (album_rxn00952_album_c)
   0.01 album_rxn00952_album_c upper bound [fraction_reaction] + H2S [album_c] + O-Acetyl-L-homoserine [album_c] => Acetate-e [album_c] + Homocysteine [album_c]
   Genes: album_Malb_3865

1419. 5-Methyltetrahydropteroyltri-L-glutamate:L-homocysteine (album_rxn03052_album_c)
   0.01 album_rxn03052_album_c upper bound [fraction_reaction] + 5-Methyltetrahydropteroyltri-L-glutamate [album_c] + Homocysteine [album_c] <=> 0.01 album_rxn03052_album_c lower bound [fraction_reaction] + L-Methionine [album_c] + Tetrahydropteroyltri-L-glutamate [album_c]
   Genes: album_Malb_507

1420. Methyltransferase (album_rxn11944_album_c)
   Tetrahydropteroyltri-L-glutamate [album_c] + 0.01 album_rxn11944_album_c upper bound [fraction_reaction] + Adenosyl-L-methionine [album_c] => Adenosyl-homocysteine [album_c] + 5-Methyltetrahydropteroyltri-L-glutamate [album_c] + H-e [album_c]
   Genes: album_Malb_507

1421. Hexadecanoyl-[acyl-carrier protein]:malonyl-CoA (album_rxn05328_album_c)
   2E-Hexadecenoyl-acp [album_c] + 0.01 album_rxn05328_album_c upper bound [fraction_reaction] + H-e [album_c] + NADH [album_c] => NAD [album_c] + hexadecanoyl-acp [album_c]
   Genes: album_Malb_251

1422. 3-Oxooctodecanoyl-ACP:malonyl-[acyl-carrier-protein] C-acyltransferase (decarboxylating) (album_rxn05460_album_c)
   0.01 album_rxn05460_album_c upper bound [fraction_reaction] + Malonyl-acylarrierprotein [album_c] + hexadecanoyl-acp [album_c] => ACP [album_c] + CO2-e [album_c] + 3-Oxooctodecanoyl-ACP [album_c]
   Genes: album_Malb_2495 and album_Malb_2532

1423. 2-phenyl-1,3-propanediol monocarbamate:NAD+ oxidoreductase (album_rxn11834_album_c)
   2-Phenyl-1-3-propanediol-monocarbamate [album_c] + 0.01 album_rxn11834_album_c upper bound [fraction_reaction] + NAD [album_c] <=> 3-Carbamoyl-2-phenylpropionaldehyde [album_c] + 0.01 album_rxn11834_album_c lower bound [fraction_reaction] + H-e [album_c] + NADH [album_c]
   Genes: album_Malb_1567 or album_Malb_1345 or album_Malb_1011

1424. Tetradecanoyl-[acyl-carrier protein]:malonyl-CoA (album_rxn05323_album_c)
   2E-Tetradecenoyl-acp [album_c] + 0.01 album_rxn05323_album_c upper bound [fraction_reaction] + 2 H-e [album_c] + NADH [album_c] => NAD [album_c] + Myristoyl-ACP [album_c]
   Genes: album_Malb_251